Microbial metabolism in diverse environments - Actinomadura sp. WMMB 499 (part 3 of 3)
KEGG pathway actw01120
Organism: Actinomadura sp. WMMB 499 (Prokaryotes > Bacteria > Actinomycetota > Actinomadura)
The steps and any description are KEGG's general ones. This genome's genes are matched to them by orthology.

## Further reactions
* beta-D-Glucose <=> beta-D-Glucose 6-phosphate. ATP + beta-D-Glucose <=> ADP + beta-D-Glucose 6-phosphate (R01600, EC 2.7.1.2). Catalysed by glucokinase: glk (F7P10_06090); glucokinase: F7P10_30160, F7P10_36405.
* alpha-D-Glucose <=> alpha-D-Glucose 6-phosphate. ATP + alpha-D-Glucose <=> ADP + alpha-D-Glucose 6-phosphate (R01786, EC 2.7.1.2). Catalysed by glucokinase: glk; glucokinase: F7P10_30160, F7P10_36405.
* Butanal <=> Butanoyl-CoA. Butanal + CoA + NAD+ <=> Butanoyl-CoA + NADH + H+ (R01172, EC 1.2.1.10). Catalysed by acetaldehyde dehydrogenase: F7P10_01795.
* Butanoyl-CoA <=> Crotonoyl-CoA. Butanoyl-CoA + NADP+ <=> Crotonoyl-CoA + NADPH + H+ (R09738, EC 1.3.1.86). Catalysed by crotonyl-CoA reductase: ccrA (F7P10_02800), ccrA (F7P10_21870).
* 4-Methoxybenzoate <=> 4-Hydroxybenzoate. 4-Methoxybenzoate + Reduced acceptor + Oxygen <=> 4-Hydroxybenzoate + Formaldehyde + Acceptor + H2O (R01306, EC 1.14.99.15). Catalysed by 4-methoxybenzoate monooxygenase (O-demethylating): F7P10_09220.
* Benzoyl phosphate <=> Benzoate. Benzoyl phosphate + H2O <=> Benzoate + Orthophosphate (R01421, EC 3.6.1.7). Catalysed by acylphosphatase: F7P10_33785.
* Cholesterol <=> Cholest-4-en-3-one. Cholesterol + Oxygen <=> Cholest-4-en-3-one + Hydrogen peroxide (R01459, EC 1.1.3.6). Catalysed by cholesterol oxidase: F7P10_04165, F7P10_15465, F7P10_23685, F7P10_25470, F7P10_31150, F7P10_38825.
* Cholest-4-en-3-one <=> Delta4-Dafachronic acid. Cholest-4-en-3-one + 6 Reduced ferredoxin + 6 H+ + 3 Oxygen <=> Delta4-Dafachronic acid + 6 Oxidized ferredoxin + 4 H2O (R11357, EC 1.14.15.29). Catalysed by cholest-4-en-3-one 26-monooxygenase: F7P10_32425, F7P10_32430.
* Delta4-Dafachronic acid <=> (25S)-3-Oxocholest-4-en-26-oyl-CoA. ATP + Delta4-Dafachronic acid + CoA <=> AMP + Diphosphate + (25S)-3-Oxocholest-4-en-26-oyl-CoA (R10770, EC 6.2.1.42). Catalysed by 3-oxocholest-4-en-26-oate---CoA ligase: F7P10_13525, F7P10_22090, F7P10_26225.
* Cholest-4-en-3-one <=> (25R)-3-Oxocholest-4-en-26-oate. Cholest-4-en-3-one + 6 Reduced [2Fe-2S] ferredoxin + 3 Oxygen <=> (25R)-3-Oxocholest-4-en-26-oate + 6 Oxidized [2Fe-2S] ferredoxin + 4 H2O (R11361, EC 1.14.15.28). Catalysed by cholest-4-en-3-one 26-monooxygenase: F7P10_01990.
* (25R)-3-Oxocholest-4-en-26-oate <=> (25R)-3-Oxocholest-4-en-26-oyl-CoA. (25R)-3-Oxocholest-4-en-26-oate + ATP + CoA <=> (25R)-3-Oxocholest-4-en-26-oyl-CoA + AMP + Diphosphate (R13461, EC 6.2.1.42). Catalysed by 3-oxocholest-4-en-26-oate---CoA ligase: F7P10_13525, F7P10_22090, F7P10_26225.
* D-Glucuronate <=> D-Fructuronate (R01482, EC 5.3.1.12). Catalysed by glucuronate isomerase: uxaC.
* Pyridoxine <=> Pyridoxal. Pyridoxine + NADP+ <=> Pyridoxal + NADPH + H+ (R01708, EC 1.1.1.65). Catalysed by pyridoxine 4-dehydrogenase: F7P10_04865.
* Pyridoxamine <=> Pyridoxal. Pyridoxamine + H2O + Oxygen <=> Pyridoxal + Ammonia + Hydrogen peroxide (R01710, EC 1.4.3.5). Catalysed by pyridoxamine 5'-phosphate oxidase: pdxH (F7P10_12990).
* Pyridoxine <=> Pyridoxal. Pyridoxine + Oxygen <=> Pyridoxal + Hydrogen peroxide (R01711, EC 1.4.3.5). Catalysed by pyridoxamine 5'-phosphate oxidase: pdxH.
* L-Homoserine <=> O-Phospho-L-homoserine. ATP + L-Homoserine <=> ADP + O-Phospho-L-homoserine (R01771, EC 2.7.1.39). Catalysed by homoserine kinase: F7P10_27080.
* O-Phospho-L-homoserine <=> L-Threonine. O-Phospho-L-homoserine + H2O <=> L-Threonine + Orthophosphate (R01466, EC 4.2.3.1). Catalysed by threonine synthase: F7P10_13290, F7P10_27075.
* L-Threonine <=> Glycine. L-Threonine <=> Glycine + Acetaldehyde (R00751, EC 4.1.2.48). Catalysed by threonine aldolase: F7P10_04255.
* L-Homoserine <=> L-Aspartate 4-semialdehyde. L-Homoserine + NAD+ <=> L-Aspartate 4-semialdehyde + NADH + H+ (R01773, EC 1.1.1.3). Catalysed by homoserine dehydrogenase: F7P10_27070.
* L-Homoserine <=> L-Aspartate 4-semialdehyde. L-Homoserine + NADP+ <=> L-Aspartate 4-semialdehyde + NADPH + H+ (R01775, EC 1.1.1.3). Catalysed by homoserine dehydrogenase: F7P10_27070.
* Androstenedione <=> Androsta-1,4-diene-3,17-dione. Androstenedione + Acceptor <=> Androsta-1,4-diene-3,17-dione + Reduced acceptor (R09884, EC 1.3.99.4). Catalysed by 3-oxosteroid 1-dehydrogenase: F7P10_03570, F7P10_28345.
* Androsta-1,4-diene-3,17-dione <=> 9alpha-Hydroxyandrosta-1,4-diene-3,17-dione. Androsta-1,4-diene-3,17-dione + 2 Reduced ferredoxin + 2 H+ + Oxygen <=> 9alpha-Hydroxyandrosta-1,4-diene-3,17-dione + 2 Oxidized ferredoxin + H2O (R09860, EC 1.14.15.30). Catalysed by 3-ketosteroid 9alpha-monooxygenase subunit A: F7P10_03565, F7P10_28445; 3-ketosteroid 9alpha-monooxygenase subunit B: F7P10_14665, F7P10_28350, F7P10_38145.
* 3-Hydroxy-9,10-secoandrosta-1,3,5(10)-triene-9,17-dione <=> 3,4-Dihydroxy-9,10-secoandrosta-1,3,5(10)-triene-9,17-dione. 3-Hydroxy-9,10-secoandrosta-1,3,5(10)-triene-9,17-dione + Reduced FMN + Oxygen <=> 3,4-Dihydroxy-9,10-secoandrosta-1,3,5(10)-triene-9,17-dione + FMN + H2O (R09819, EC 1.14.14.12). Catalysed by 3-hydroxy-9,10-secoandrosta-1,3,5(10)-triene-9,17-dione monooxygenase: F7P10_01840, F7P10_01860, F7P10_03580, F7P10_09715, F7P10_28355, F7P10_28450.
* 3,4-Dihydroxy-9,10-secoandrosta-1,3,5(10)-triene-9,17-dione <=> 3-Hydroxy-5,9,17-trioxo-4,5:9,10-disecoandrosta-1(10),2-dien-4-oate. 3,4-Dihydroxy-9,10-secoandrosta-1,3,5(10)-triene-9,17-dione + Oxygen <=> 3-Hydroxy-5,9,17-trioxo-4,5:9,10-disecoandrosta-1(10),2-dien-4-oate (R04597, EC 1.13.11.25). Catalysed by 3,4-dihydroxy-9,10-secoandrosta-1,3,5(10)-triene-9,17-dione 4,5-dioxygenase: F7P10_28360.
* 3-[(3aS,4S,7aS)-7a-Methyl-1,5-dioxo-octahydro-1H-inden-4-yl]propanoate <=> 3-[(3aS,4S,7aS)-7a-Methyl-1,5-dioxo-octahydro-1H-inden-4-yl]propanoyl-CoA. ATP + 3-[(3aS,4S,7aS)-7a-Methyl-1,5-dioxo-octahydro-1H-inden-4-yl]propanoate + CoA <=> AMP + Diphosphate + 3-[(3aS,4S,7aS)-7a-Methyl-1,5-dioxo-octahydro-1H-inden-4-yl]propanoyl-CoA (R10769, EC 6.2.1.41). Catalysed by HIP---CoA ligase: F7P10_03615, F7P10_29035, F7P10_38160.
* Pectate <=> 4-(4-Deoxy-alpha-D-gluc-4-enuronosyl)-D-galacturonate. Pectate <=> 4-(4-Deoxy-alpha-D-gluc-4-enuronosyl)-D-galacturonate + Pectate (R02361, EC 4.2.2.2). Catalysed by pectate lyase: F7P10_05035.
* L-Rhamnose <=> L-Rhamnulose (R02437, EC 5.3.1.14). Catalysed by L-rhamnose isomerase / sugar isomerase: rhaI (F7P10_04095).
* L-Rhamnulose <=> L-Rhamnulose 1-phosphate. ATP + L-Rhamnulose <=> ADP + L-Rhamnulose 1-phosphate (R03014, EC 2.7.1.5). Catalysed by rhamnulokinase: F7P10_04145.
* (4R,7R)-4-Isopropenyl-7-methyl-2-oxo-oxepanone <=> (3R)-6-Hydroxy-3-isopropenyl-heptanoate. (4R,7R)-4-Isopropenyl-7-methyl-2-oxo-oxepanone + H2O <=> (3R)-6-Hydroxy-3-isopropenyl-heptanoate (R06390, EC 3.1.1.83). Catalysed by epsilon-lactone hydrolase: F7P10_02330, F7P10_24180, F7P10_38140.
* epsilon-Caprolactone <=> 6-Hydroxyhexanoic acid. epsilon-Caprolactone + H2O <=> 6-Hydroxyhexanoic acid (R03751, EC 3.1.1.17, 3.1.1.83). Catalysed by gluconolactonase: F7P10_22685; epsilon-lactone hydrolase: F7P10_02330, F7P10_24180, F7P10_38140.
* N-Succinyl-LL-2,6-diaminoheptanedioate <=> LL-2,6-Diaminoheptanedioate. N-Succinyl-LL-2,6-diaminoheptanedioate + H2O <=> Succinate + LL-2,6-Diaminoheptanedioate (R02734, EC 3.5.1.18). Catalysed by succinyl-diaminopimelate desuccinylase: F7P10_31275, F7P10_39630.
* LL-2,6-Diaminoheptanedioate <=> meso-2,6-Diaminoheptanedioate (R02735, EC 5.1.1.7). Catalysed by diaminopimelate epimerase: dapF (F7P10_33460).
* meso-2,6-Diaminoheptanedioate <=> L-Lysine. meso-2,6-Diaminoheptanedioate <=> L-Lysine + CO2 (R00451, EC 4.1.1.20). Catalysed by diaminopimelate decarboxylase: F7P10_15900, lysA (F7P10_27065), F7P10_31785.
* L-Fuculose 1-phosphate <=> (S)-Lactaldehyde + Glycerone phosphate. L-Fuculose 1-phosphate <=> Glycerone phosphate + (S)-Lactaldehyde (R02262, EC 4.1.2.17). Catalysed by L-fuculose-phosphate aldolase: F7P10_04605.
* 2-Carboxy-2,5-dihydro-5-oxofuran-2-acetate <=> 3-Carboxy-cis,cis-muconate (R03307, EC 5.5.1.2). Catalysed by 3-carboxy-cis,cis-muconate cycloisomerase: F7P10_38650, pcaB (F7P10_41235).
* 2-Carboxy-2,5-dihydro-5-oxofuran-2-acetate <=> 2-Oxo-2,3-dihydrofuran-5-acetate. 2-Carboxy-2,5-dihydro-5-oxofuran-2-acetate <=> 2-Oxo-2,3-dihydrofuran-5-acetate + CO2 (R03470, EC 4.1.1.44). Catalysed by 4-carboxymuconolactone decarboxylase: F7P10_01405, F7P10_05415, pcaC (F7P10_38005), pcaC (F7P10_41245); 3-oxoadipate enol-lactonase / 4-carboxymuconolactone decarboxylase: pcaD.
* D-Allose 6-phosphate <=> D-Allulose 6-phosphate (R09030, EC 5.3.1.6). Catalysed by ribose 5-phosphate isomerase B: F7P10_08505, F7P10_39070.
* 3-Hydroxy-3-(4-methylpent-3-en-1-yl)glutaryl-CoA <=> 7-Methyl-3-oxo-6-octenoyl-CoA. 3-Hydroxy-3-(4-methylpent-3-en-1-yl)glutaryl-CoA <=> 7-Methyl-3-oxo-6-octenoyl-CoA + Acetate (R08090, EC 4.1.3.4). Catalysed by hydroxymethylglutaryl-CoA lyase: F7P10_22580, F7P10_37915.
* 7-Methyl-3-oxo-6-octenoyl-CoA <=> 5-Methylhex-4-enoyl-CoA + Acetyl-CoA. 7-Methyl-3-oxo-6-octenoyl-CoA + CoA <=> 5-Methylhex-4-enoyl-CoA + Acetyl-CoA (R08091, EC 2.3.1.16). Catalysed by acetyl-CoA acyltransferase: F7P10_04260, F7P10_05685, F7P10_09500, F7P10_14910, F7P10_31240, F7P10_38215.
* (2E)-5-Methylhexa-2,4-dienoyl-CoA <=> 3-Hydroxy-5-methylhex-4-enoyl-CoA. (2E)-5-Methylhexa-2,4-dienoyl-CoA + H2O <=> 3-Hydroxy-5-methylhex-4-enoyl-CoA (R08093, EC 4.2.1.17). Catalysed by enoyl-CoA hydratase: F7P10_02510, F7P10_04600, F7P10_31860, F7P10_33000.
* 5-Methyl-3-oxo-4-hexenoyl-CoA <=> 3-Methylcrotonyl-CoA. 5-Methyl-3-oxo-4-hexenoyl-CoA + CoA <=> 3-Methylcrotonyl-CoA + Acetyl-CoA (R08095, EC 2.3.1.16). Catalysed by acetyl-CoA acyltransferase: F7P10_04260, F7P10_05685, F7P10_09500, F7P10_14910, F7P10_31240, F7P10_38215.
* O-Phospho-L-serine <=> 3-Phosphonooxypyruvate. O-Phospho-L-serine + 2-Oxoglutarate <=> 3-Phosphonooxypyruvate + L-Glutamate (R04173, EC 2.6.1.52). Catalysed by phosphoserine aminotransferase: F7P10_13005.
* 2,3,4,5-Tetrahydrodipicolinate <=> (2S,4S)-4-Hydroxy-2,3,4,5-tetrahydrodipicolinate. 2,3,4,5-Tetrahydrodipicolinate + NAD+ + H2O <=> (2S,4S)-4-Hydroxy-2,3,4,5-tetrahydrodipicolinate + NADH + H+ (R04198, EC 1.17.1.8). Catalysed by 4-hydroxy-tetrahydrodipicolinate reductase: F7P10_34960.
* 2,3,4,5-Tetrahydrodipicolinate <=> (2S,4S)-4-Hydroxy-2,3,4,5-tetrahydrodipicolinate. 2,3,4,5-Tetrahydrodipicolinate + NADP+ + H2O <=> (2S,4S)-4-Hydroxy-2,3,4,5-tetrahydrodipicolinate + NADPH + H+ (R04199, EC 1.17.1.8). Catalysed by 4-hydroxy-tetrahydrodipicolinate reductase: F7P10_34960.
* Protoanemonin <=> cis-Acetylacrylate. Protoanemonin + H2O <=> cis-Acetylacrylate (R05510, EC 3.1.1.45). Catalysed by carboxymethylenebutenolidase: F7P10_09360, F7P10_14440, F7P10_19820, F7P10_41135.
* 2,3,4,5-Tetrahydrodipicolinate <=> N-Succinyl-2-L-amino-6-oxoheptanedioate. Succinyl-CoA + 2,3,4,5-Tetrahydrodipicolinate + H2O <=> CoA + N-Succinyl-2-L-amino-6-oxoheptanedioate (R04365, EC 2.3.1.117). Catalysed by 2,3,4,5-tetrahydropyridine-2,6-dicarboxylate N-succinyltransferase: F7P10_31265.
* N-Succinyl-LL-2,6-diaminoheptanedioate <=> N-Succinyl-2-L-amino-6-oxoheptanedioate. N-Succinyl-LL-2,6-diaminoheptanedioate + 2-Oxoglutarate <=> N-Succinyl-2-L-amino-6-oxoheptanedioate + L-Glutamate (R04475, EC 2.6.1.17). Catalysed by acetylornithine/N-succinyldiaminopimelate aminotransferase: F7P10_40380; N-succinyldiaminopimelate aminotransferase: F7P10_36905.
* (1E,3E)-4-Hydroxybuta-1,3-diene-1,2,4-tricarboxylate <=> (1E)-4-Oxobut-1-ene-1,2,4-tricarboxylate. (1E)-4-Oxobut-1-ene-1,2,4-tricarboxylate <=> (1E,3E)-4-Hydroxybuta-1,3-diene-1,2,4-tricarboxylate (R07839, EC 5.3.2.8). Catalysed by 4-oxalomesaconate tautomerase: F7P10_28290.
* cis-4-Carboxymethylenebut-2-en-4-olide <=> 2-Maleylacetate. cis-4-Carboxymethylenebut-2-en-4-olide + H2O <=> 2-Maleylacetate (R03893, EC 3.1.1.45). Catalysed by carboxymethylenebutenolidase: F7P10_09360, F7P10_14440, F7P10_19820, F7P10_41135.
* Chloroacetaldehyde <=> Chloroacetic acid. Chloroacetaldehyde + NAD+ + H2O <=> Chloroacetic acid + NADH + H+ (R05286, EC 1.2.1.3). Catalysed by aldehyde dehydrogenase (NAD+): F7P10_03165, F7P10_03190, F7P10_05025, F7P10_05430, F7P10_08205, F7P10_12460, F7P10_25560, F7P10_38090, F7P10_38390.
* Chloroacetic acid <=> Glycolate. Chloroacetic acid + H2O <=> Glycolate + Hydrochloric acid (R05287, EC 3.8.1.2, 3.8.1.3). Catalysed by 2-haloacid dehalogenase: F7P10_03390, F7P10_32835; haloacetate dehalogenase: F7P10_01915, F7P10_23695.
* trans-3-Chloro-2-propene-1-ol <=> trans-3-Chloroallyl aldehyde. trans-3-Chloro-2-propene-1-ol + NAD+ <=> trans-3-Chloroallyl aldehyde + NADH + H+ (R05233, EC 1.1.1.1). Catalysed by S-(hydroxymethyl)glutathione dehydrogenase / alcohol dehydrogenase: F7P10_03110; alcohol dehydrogenase, propanol-preferring: F7P10_08055.
* trans-3-Chloroallyl aldehyde <=> trans-3-Chloroacrylic acid. trans-3-Chloroallyl aldehyde + H2O <=> trans-3-Chloroacrylic acid + 2 H+ (R05237, EC 1.2.1.3). Catalysed by aldehyde dehydrogenase (NAD+): F7P10_03165, F7P10_03190, F7P10_05025, F7P10_05430, F7P10_08205, F7P10_12460, F7P10_25560, F7P10_38090, F7P10_38390.
* cis-3-Chloro-2-propene-1-ol <=> cis-3-Chloroallyl aldehyde. cis-3-Chloro-2-propene-1-ol + NAD+ <=> cis-3-Chloroallyl aldehyde + NADH + H+ (R05234, EC 1.1.1.1). Catalysed by S-(hydroxymethyl)glutathione dehydrogenase / alcohol dehydrogenase: F7P10_03110; alcohol dehydrogenase, propanol-preferring: F7P10_08055.
* cis-3-Chloroallyl aldehyde <=> cis-3-Chloroacrylic acid. cis-3-Chloroallyl aldehyde + H2O <=> cis-3-Chloroacrylic acid + 2 H+ (R05238, EC 1.2.1.3). Catalysed by aldehyde dehydrogenase (NAD+): F7P10_03165, F7P10_03190, F7P10_05025, F7P10_05430, F7P10_08205, F7P10_12460, F7P10_25560, F7P10_38090, F7P10_38390.
* Phenylacetaldehyde <=> Phenylacetic acid. Phenylacetaldehyde + NAD+ + H2O <=> Phenylacetic acid + NADH + H+ (R02536, EC 1.2.1.39). Catalysed by phenylacetaldehyde dehydrogenase: F7P10_02050.
* Benzoylacetyl-CoA <=> Benzoyl-CoA. Benzoylacetyl-CoA + CoA <=> Benzoyl-CoA + Acetyl-CoA (R05506, EC 2.3.1.16). Catalysed by acetyl-CoA acyltransferase: F7P10_04260, F7P10_05685, F7P10_09500, F7P10_14910, F7P10_31240, F7P10_38215.
* Phenylpropanoate <=> cis-3-(Carboxy-ethyl)-3,5-cyclo-hexadiene-1,2-diol. Phenylpropanoate + Oxygen + NADH + H+ <=> cis-3-(Carboxy-ethyl)-3,5-cyclo-hexadiene-1,2-diol + NAD+ (R06782, EC 1.14.12.19). Catalysed by 3-phenylpropionate/trans-cinnamate dioxygenase ferredoxin reductase component: F7P10_31720, F7P10_35680, F7P10_36540.
* cis-2-Chloro-4-carboxymethylenebut-2-en-1,4-olide <=> 2-Chloromaleylacetate. cis-2-Chloro-4-carboxymethylenebut-2-en-1,4-olide + H2O <=> 2-Chloromaleylacetate (R05511, EC 3.1.1.45). Catalysed by carboxymethylenebutenolidase: F7P10_09360, F7P10_14440, F7P10_19820, F7P10_41135.
* trans-4-Carboxymethylenebut-2-en-4-olide <=> 2-Maleylacetate. trans-4-Carboxymethylenebut-2-en-4-olide + H2O <=> 2-Maleylacetate (R06838, EC 3.1.1.45). Catalysed by carboxymethylenebutenolidase: F7P10_09360, F7P10_14440, F7P10_19820, F7P10_41135.
* Urea-1-carboxylate <=> CO2. Urea-1-carboxylate + H2O <=> 2 CO2 + 2 Ammonia (R00005, EC 3.5.1.54). Catalysed by allophanate hydrolase: atzF (F7P10_17140).
* (4S,7R)-4-Isopropenyl-7-methyl-2-oxo-oxepanone <=> (3S)-6-Hydroxy-3-isopropenyl-heptanoate. (4S,7R)-4-Isopropenyl-7-methyl-2-oxo-oxepanone + H2O <=> (3S)-6-Hydroxy-3-isopropenyl-heptanoate (R06392, EC 3.1.1.83). Catalysed by epsilon-lactone hydrolase: F7P10_02330, F7P10_24180, F7P10_38140.
* 2,5-Dichloro-carboxymethylenebut-2-en-4-olide <=> 2,5-Dichloro-4-oxohex-2-enedioate. 2,5-Dichloro-carboxymethylenebut-2-en-4-olide + H2O <=> 2,5-Dichloro-4-oxohex-2-enedioate (R06835, EC 3.1.1.45). Catalysed by carboxymethylenebutenolidase: F7P10_09360, F7P10_14440, F7P10_19820, F7P10_41135.
* 1-Hydroxymethylnaphthalene <=> 1-Naphthaldehyde. 1-Hydroxymethylnaphthalene + NAD+ <=> 1-Naphthaldehyde + NADH + H+ (R06917, EC 1.1.1.1). Catalysed by S-(hydroxymethyl)glutathione dehydrogenase / alcohol dehydrogenase: F7P10_03110; alcohol dehydrogenase, propanol-preferring: F7P10_08055.
* (2-Naphthyl)methanol <=> 2-Naphthaldehyde. (2-Naphthyl)methanol + NAD+ <=> 2-Naphthaldehyde + NADH + H+ (R06927, EC 1.1.1.1). Catalysed by S-(hydroxymethyl)glutathione dehydrogenase / alcohol dehydrogenase: F7P10_03110; alcohol dehydrogenase, propanol-preferring: F7P10_08055.
* 2-Phenylacetamide <=> Phenylacetic acid. 2-Phenylacetamide + H2O <=> Phenylacetic acid + Ammonia (R02540, EC 3.5.1.4). Catalysed by amidase: F7P10_02975, F7P10_08555, F7P10_14220, F7P10_34750.
* Benzamide <=> Benzoate. Benzamide + H2O <=> Benzoate + Ammonia (R05590, EC 3.5.1.4). Catalysed by amidase: F7P10_02975, F7P10_08555, F7P10_14220, F7P10_34750.
* Trinitrotoluene <=> 4-Hydroxylamino-2,6-dinitrotoluene. Trinitrotoluene + 2 NADPH + 2 H+ <=> 4-Hydroxylamino-2,6-dinitrotoluene + 2 NADP+ + H2O (R08014, EC 1.-.-.-). Catalysed by N-ethylmaleimide reductase: F7P10_14425.
* 2,4-Diamino-6-nitrotoluene <=> 2,4-Diamino-6-hydroxylaminotoluene (R08034, EC 1.12.99.6). Catalysed by hydrogenase large subunit: F7P10_21685; hydrogenase small subunit: F7P10_21680.
* Trinitrotoluene <=> 4-Hydroxylamino-2,6-dinitrotoluene. Trinitrotoluene + 2 NADH + 2 H+ <=> 4-Hydroxylamino-2,6-dinitrotoluene + 2 NAD+ + H2O (R08017, EC 1.-.-.-). Catalysed by N-ethylmaleimide reductase: F7P10_14425.
* Trinitrotoluene <=> 2-Hydroxylamino-4,6-dinitrotoluene. Trinitrotoluene + 2 NADH + 2 H+ <=> 2-Hydroxylamino-4,6-dinitrotoluene + 2 NAD+ + H2O (R08042, EC 1.-.-.-). Catalysed by N-ethylmaleimide reductase: F7P10_14425.
* Links (R)-(+)-Citronellal and Citronellate. (R)-(+)-Citronellal + NAD+ + H2O <=> Citronellate + NADH + H+ (R08087, EC 1.2.1.-). Catalysed by citronellol/citronellal dehydrogenase: F7P10_03095.
* Links (S)-(-)-Citronellal and Citronellate. (S)-(-)-Citronellal + NAD+ + H2O <=> Citronellate + NADH + H+ (R08096, EC 1.2.1.-). Catalysed by citronellol/citronellal dehydrogenase: F7P10_03095.
* 5-Fluoromuconolactone <=> 2-Maleylacetate. 5-Fluoromuconolactone + H2O <=> 2-Maleylacetate + Hydrofluoric acid (R08120, EC 3.1.1.45). Catalysed by carboxymethylenebutenolidase: F7P10_09360, F7P10_14440, F7P10_19820, F7P10_41135.
* 4-Fluoromuconolactone <=> 2-Maleylacetate. 4-Fluoromuconolactone + H2O <=> 2-Maleylacetate + Hydrofluoric acid (R08121, EC 3.1.1.45). Catalysed by carboxymethylenebutenolidase: F7P10_09360, F7P10_14440, F7P10_19820, F7P10_41135.
* L-Fucono-1,5-lactone <=> L-Fuconate. L-Fucono-1,5-lactone + H2O <=> L-Fuconate (R10689, EC 3.1.1.120). Catalysed by L-fucono-1,5-lactonase: F7P10_38690.
* 2,3,5-Trichlorodienelactone <=> 2,3,5-Trichloromaleylacetate. 2,3,5-Trichlorodienelactone + H2O <=> 2,3,5-Trichloromaleylacetate (R09136, EC 3.1.1.45). Catalysed by carboxymethylenebutenolidase: F7P10_09360, F7P10_14440, F7P10_19820, F7P10_41135.
* 3-Chloro-2-methyldienelactone <=> 3-Chloro-2-methylmaleylacetate. 3-Chloro-2-methyldienelactone + H2O <=> 3-Chloro-2-methylmaleylacetate (R09220, EC 3.1.1.45). Catalysed by carboxymethylenebutenolidase: F7P10_09360, F7P10_14440, F7P10_19820, F7P10_41135.
* 2-Chloro-5-methyl-cis-dienelactone <=> 2-Chloro-5-methylmaleylacetate. 2-Chloro-5-methyl-cis-dienelactone + H2O <=> 2-Chloro-5-methylmaleylacetate (R09222, EC 3.1.1.45). Catalysed by carboxymethylenebutenolidase: F7P10_09360, F7P10_14440, F7P10_19820, F7P10_41135.
* 3-O-Methylgallate <=> 2-Pyrone-4,6-dicarboxylate. 3-O-Methylgallate + Oxygen <=> 2-Pyrone-4,6-dicarboxylate + Methanol (R04280, EC 1.13.11.8). Catalysed by protocatechuate 4,5-dioxygenase, alpha chain: F7P10_19845.
* Gallate <=> (1E)-4-Oxobut-1-ene-1,2,4-tricarboxylate. Gallate + Oxygen <=> (1E)-4-Oxobut-1-ene-1,2,4-tricarboxylate (R09565, EC 1.13.11.8). Catalysed by protocatechuate 4,5-dioxygenase, alpha chain: F7P10_19845.
* 3-O-Methylgallate <=> 4-Carboxy-2-hydroxy-6-methoxy-6-oxohexa-2,4-dienoate. 3-O-Methylgallate + Oxygen <=> 4-Carboxy-2-hydroxy-6-methoxy-6-oxohexa-2,4-dienoate (R09272, EC 1.13.11.8). Catalysed by protocatechuate 4,5-dioxygenase, alpha chain: F7P10_19845.
* 5alpha-Androstane-3,17-dione <=> Androstenedione. 5alpha-Androstane-3,17-dione + Acceptor <=> Androstenedione + Reduced acceptor (R01834, EC 1.3.99.5). Catalysed by 3-oxo-5alpha-steroid 4-dehydrogenase: F7P10_05400, F7P10_28365.
* 5-Androstene-3,17-dione <=> Androstenedione (R09955, EC 5.3.3.1). Catalysed by steroid Delta-isomerase: F7P10_02755, F7P10_02765, F7P10_07420, F7P10_31110.
* Links beta-Citronellol and (R)-(+)-Citronellal. beta-Citronellol + NAD+ <=> (R)-(+)-Citronellal + NADH + H+ (R10125, EC 1.1.1.-). Catalysed by citronellol/citronellal dehydrogenase: F7P10_03095.
* Links (-)-Citronellol and (S)-(-)-Citronellal. (-)-Citronellol + NAD+ <=> (S)-(-)-Citronellal + NADH + H+ (R10126, EC 1.1.1.-). Catalysed by citronellol/citronellal dehydrogenase: F7P10_03095.
* Methanesulfonic acid <=> Sulfite. Methanesulfonic acid + Reduced FMN + Oxygen <=> FMN + Sulfite + H2O + Formaldehyde (R10206, EC 1.14.14.34, 1.14.14.5). Catalysed by FMN reductase: F7P10_03485, F7P10_09695.
* 6-Aminohexanoate cyclic oligomer <=> [N-(6-Aminohexanoyl)]n. 6-Aminohexanoate cyclic oligomer + H2O <=> [N-(6-Aminohexanoyl)]n (R10978, EC 3.5.1.117). Catalysed by 6-aminohexanoate-oligomer endohydrolase: F7P10_35555.
* [N-(6-Aminohexanoyl)]n <=> N-(6-Aminohexanoyl)-6-aminohexanoate (R10979, EC 3.5.1.117). Catalysed by 6-aminohexanoate-oligomer endohydrolase: F7P10_35555.
* 3,24-Dioxocholest-4-en-26-oyl-CoA <=> 3-Oxochol-4-en-24-oyl-CoA. 3,24-Dioxocholest-4-en-26-oyl-CoA + CoA <=> 3-Oxochol-4-en-24-oyl-CoA + Propanoyl-CoA (R13467, EC 2.3.1.16). Catalysed by acetyl-CoA acyltransferase: F7P10_04260, F7P10_05685, F7P10_09500, F7P10_14910, F7P10_31240, F7P10_38215.
* 3,22-Dioxochol-4-en-24-oyl-CoA <=> 3-Oxopregnene-20-carboxyl-CoA. 3,22-Dioxochol-4-en-24-oyl-CoA + CoA <=> 3-Oxopregnene-20-carboxyl-CoA + Acetyl-CoA (R13471, EC 2.3.1.16). Catalysed by acetyl-CoA acyltransferase: F7P10_04260, F7P10_05685, F7P10_09500, F7P10_14910, F7P10_31240, F7P10_38215.
* 3-[(3aS,4S,5R,7aS)-5-Hydroxy-7a-methyl-1-oxooctahydro-1H-inden-4-yl]-3-oxopropanoyl-CoA <=> (3aS,4S,5R,7aS)-5-Hydroxy-7a-methyl-1-oxooctahydro-1H-indene-4-carboxyl-CoA + Acetyl-CoA. 3-[(3aS,4S,5R,7aS)-5-Hydroxy-7a-methyl-1-oxooctahydro-1H-inden-4-yl]-3-oxopropanoyl-CoA + CoA <=> (3aS,4S,5R,7aS)-5-Hydroxy-7a-methyl-1-oxooctahydro-1H-indene-4-carboxyl-CoA + Acetyl-CoA (R13479, EC 2.3.1.16). Catalysed by acetyl-CoA acyltransferase: F7P10_04260, F7P10_05685, F7P10_09500, F7P10_14910, F7P10_31240, F7P10_38215.
* 9-Carboxy-6-methyl-3,7-dioxononanoyl-CoA <=> 7-Carboxy-4-methyl-5-oxoheptanoyl-CoA. 9-Carboxy-6-methyl-3,7-dioxononanoyl-CoA + CoA <=> 7-Carboxy-4-methyl-5-oxoheptanoyl-CoA + Acetyl-CoA (R13483, EC 2.3.1.16). Catalysed by acetyl-CoA acyltransferase: F7P10_04260, F7P10_05685, F7P10_09500, F7P10_14910, F7P10_31240, F7P10_38215.

## Other genes on the map
* F7P10_04750: CoA transferase [K01796; EC 5.1.99.4]
* F7P10_14880: CoA transferase [K01796; EC 5.1.99.4]
* F7P10_10885: p-hydroxycinnamoyl CoA hydratase/lyase [K18383; EC 4.1.2.61]
* F7P10_32655: acyl-CoA dehydrogenase [K22822; EC 1.3.99.-]
* F7P10_29130: glucose 1-dehydrogenase [K22969; EC 1.1.1.47]
* F7P10_29045: acyl-CoA dehydrogenase [K28230; EC 1.3.99.-]
* F7P10_29050: enoyl-CoA hydratase [K28232; EC 4.2.1.-]
* F7P10_38075: enoyl-CoA hydratase [K28232; EC 4.2.1.-]

## Modules complete in this genome
* Ectoine biosynthesis, aspartate => ectoine (M00033)
* Pentose phosphate pathway (Pentose phosphate cycle) (M00004)
* Pentose phosphate pathway, oxidative phase, glucose-6P => ribulose-5P (M00006)
* Pentose phosphate pathway, non-oxidative phase, fructose-6P => ribose-5P (M00007)
* Entner-Doudoroff pathway, glucose-6P => glyceraldehyde-3P + pyruvate (M00008)
* CAM (Crassulacean acid metabolism), dark (M00168)
* Reductive pentose phosphate cycle (Calvin cycle) (M00165)
